One subsystem of CL_bin_27_pep (JianfengLiu1/Biohydrogen_GEMs_iMeta), a genome-scale metabolic model of an organism or community that the file does not name: 10 reactions and 6 genes.
The model file names no subsystems; reactions are grouped by the subsystem or pathway that their identifiers have in BiGG, VMH, KEGG or MetaCyc, so a group may be only a fragment of its pathway.

reaction | equation | compartment | EC | gene rule | PMID
Aspartate-semialdehyde dehydrogenase | L-Aspartate 4-semialdehyde + NADP+ + Phosphate ⇌ 4-Phospho-L-aspartate + H+ + NADPH | cytosol | 1.2.1.11 | - | -
Aspartate kinase | L-Aspartate + ATP ⇌ 4-Phospho-L-aspartate + ADP | cytosol | 2.7.2.4 | - | -
L-allo-threonine dehydrogenase | L-Allo-threonine + NADP+ ⇌ L-2-Amino-3-oxobutanoate + H+ + NADPH | cytosol | 1.1.1.381 | - | -
Diaminopimelate epimerase | LL-2,6-Diaminoheptanedioate ⇌ Meso-2,6-Diaminoheptanedioate | cytosol | 5.1.1.7 | CL_bin_27_GM001133 | -
Diaminopimelate decarboxylase | Meso-2,6-Diaminoheptanedioate + H+ → CO2 + L-Lysine | cytosol | 4.1.1.20 | CL_bin_27_GM001123 | -
Dihydrodipicolinate synthase | L-Aspartate 4-semialdehyde + Pyruvate → 2,3-Dihydrodipicolinate + 2 H2O + H+ | cytosol | - | - | -
Dihydrodipicolinate reductase (NADPH) | 2,3-Dihydrodipicolinate + H+ + NADPH → NADP+ + 2,3,4,5-Tetrahydrodipicolinate | cytosol | 1.3.1.26 | - | -
L-allo-Threonine Aldolase | L-Allo-threonine → Acetaldehyde + Glycine | cytosol | - | CL_bin_27_GM000873 or CL_bin_27_GM001156 | -
Threonine synthase | H2O + O-Phospho-L-homoserine → Phosphate + L-Threonine | cytosol | 4.2.3.1 | CL_bin_27_GM000571 or CL_bin_27_GM001071 | -
Threonine aldolase | L-Threonine → Acetaldehyde + Glycine | cytosol | 4.1.2.48, 4.1.2.5 | CL_bin_27_GM000873 or CL_bin_27_GM001156 | -

Genes: CL_bin_27_GM001123, CL_bin_27_GM001133, CL_bin_27_GM000873, CL_bin_27_GM001156, CL_bin_27_GM000571, CL_bin_27_GM001071

Subsystem: Threonine and Lysine Metabolism